Propanoate metabolism in Staphylococcus haemolyticus
Subsystem of 1283.980 (emmamglass/PATHGENN), a genome-scale metabolic model of Staphylococcus haemolyticus. It holds 5 reactions and 7 genes.
The model file names no subsystems; reactions are grouped by the subsystem or pathway that their identifiers have in BiGG, VMH, KEGG or MetaCyc, so a group may be only a fragment of its pathway.
Gene identifiers with a prefix, such as shh:ShL2_01077, appear to be sequence matches in KEGG and can belong to other species.

reaction | equation | compartment | EC | gene rule | PMID
rxn35418_c: ATP:propanoate adenyltransferase | Propionate + ATP => Propionyladenylate + PPi | cytosol | 6.2.1.1, 6.2.1.17 | shh:ShL2_01077 or sha:SH0436 or lok:Loa_02491 | -
rxn35424_c: Propionyladenylate:Coa Propionyltransferase | CoA + Propionyladenylate <=> AMP + H+ + Propionyl-CoA | cytosol | 6.2.1.1, 6.2.1.17 | shh:ShL2_01077 or sha:SH0436 or lok:Loa_02491 | -
rxn28107_c: PTAALT-RXN | Phosphate + Propionyl-CoA <=> CoA + Propionyl phosphate | cytosol | 2.3.1.-, 2.3.1.222, 2.3.1.8 | sha:SH2404 | -
rxn28091_c: ATP:propanoate phosphotransferase | ATP + Propionate <=> Propionyl phosphate + ADP | cytosol | 2.7.2.1, 2.7.2.15 | sha:SH1214 or achr:C2U31_11105 | -
rxn00741_c: 2-Hydroxybutyrate:NAD+ oxidoreductase | 2-Hydroxybutyrate + NAD <=> NADH + H+ + 2-Oxobutyrate | cytosol | 1.1.1.27 | shh:ShL2_00421 | -